SRR9275513.asm1 (Gibbons-Lab/2021_microbiome_course_data): Exchange and demand reactions
Organism: an organism or community that the file does not name
258 reactions.

Boundary reactions, cytosol, leaves the system: 2-Octaprenyl-6-hydroxyphenol; P-Cresol; Aminoacetaldehyde; 4-hydroxy-5-methyl-3(2H)-furanone; Lipoate (protein bound).

Boundary reactions, extracellular space, both ways: (R)-Propane-1,2-diol; (S)-Propane-1,2-diol; 1,4-alpha-D-glucan; 2,5-diketo-D-gluconate; 2-Dehydro-3-deoxy-D-gluconate; 2-Dehydro-D-gluconate; N 2 methyl 3 5 dinitrophenyl 4 methyl 3 5 dinitroaniline; 2 methylpropanoic acid; 2-Phosphoglycolate; 3,4-Dihydroxybenzoate; N N bis 3 5 dinitrotolyl amine; 3 AMP; 3 CMP; Guanosine 3 phosphate; 3 methylbutanoic acid; 3-Oxoadipate; 3 UMP; 4-Aminobutanoate; 4-Amino-5-hydroxymethyl-2-methylpyrimidine; 4-Hydroxy-benzyl alcohol; 4-Hydroxybenzoate; Trans 4 Hydroxy L proline; 4 Oxopentanoate; 5-Dehydro-D-gluconate; 5'-deoxyribose; L-alanine-L-glutamate; Alpha L Arabinan; L-Cysteate; 3 Hydroxy 4Z decenic acid; 3 hydroxyoctanoic acid; 3 Hydroxypentanoic acid; D-Arabitol; L Arabinitol; Acetoacetate; Acetaldehyde; N-Acetyl-D-glucosamine; N-Acetyl-D-mannosamine; N-Acetylneuraminate; R Acetoin; Acetamide; Adenine; 2-Oxoglutarate; Beta-Alanine; Ala L asp L; Ala L glu L; D-Alanine; L-Alanine; AMP; N-Acetyl-D-glucosamine(anhydrous)N-Acetylmuramic acid; L-Arabinose; Alpha-L-Arabinan (3 subunits); Arbutin; L-Arginine; L-Ascorbate; L-Asparagine; L-Aspartate; Biotin; Benzoate; Benzaldehyde; Benzyl alcohol; Calcium; L-Carnosine; Cellobiose; Cys Gly; Choline; Choline sulfate; N,N'-diacetylchitobiose; Citrate; Chloride; CMP; CO2; Carbon monoxide; Coenzyme A; Co2+; Creatine cytosol; L-Carnitine; Creatinine; Cytosine; Copper; L-Cysteine; Deoxycytidine; Dextrin; Deoxyribose; 1-deoxy-D-xylulose; Enterochelin; Ethanolamine; Fe2+; Iron (Fe3+); Fe(III)dicitrate; Ferrypyoverdine P putida KT2440 specific; Fe-enterobactin; Folate; D-Fructose; L-fuculose; D-Glucose 1-phosphate; Sn-Glycero-3-phosphocholine; Sn-Glycero-3-phosphoethanolamine; Glycerophosphoglycerol; Sn-Glycero-3-phospho-1-inositol; Glycerophosphoserine; Beta D-Galactose; D-Galactose; Galactomannan(n=4 repeat units mannose, alpha-1,4 man); Galactomannan(n=6 repeat units mannose, alpha-1,4 man); Galactitol; D-Glucosamine; Glycolaldehyde; D-Glucose; Alpha D-glucose; D Gluconate; D-Gluconate; D-Glucarate; L-Glutamine; L-Glutamate; Beta-1,3/1,4-glucan (Barley, n=4, Glc beta1->3,4 Glc); Beta-1,3/1,4-glucan (Barley, n=6, Glc beta1->3,4 Glc); Glutarate; Gly asn L; Gly asp L; Glycine; Gly glu L; Gly pro L C7H12N2O3; D-Glyceraldehyde; Glycine betaine; Glycerol 2-phosphate; Glycerol 3-phosphate; Glycerol; Glycolate; GMP; Guanosine; Reduced glutathione; Guanine; Hydrogen; H2O; Hydrogen sulfide; H+; Bicarbonate; L-Histidine; Hydroquinone; Hexanoate (n-C6:0); Hypoxanthine; Isobutanol; L-Idonate; L-Isoleucine; Indole; Myo-Inositol; Iron bound extracellular staphyloferrin A; Iron bound extracellular staphyloferrin B; Potassium; Lactose.

Boundary reactions, extracellular space, both ways: L-Leucine; Lipoate; Laminaribiose; L-Lysine; M-Xylene; D-Malate; L-Malate; Maltose; Maltoheptaose; Maltohexaose; Maltotriose; Maltotetraose; D-Mannose; Mannobiose (beta-1,4); Mannotriose (beta-1,4); Melibiose; Met L ala L C8H16N2O3S; D-Methionine; L-Methionine; L methionine R oxide; L Methionine S oxide; L-methionine-R-sulfoxide; L-Methionine Sulfoxide; Magnesium; S-Methyl-L-methionine; Manganese; D-Mannitol; Molybdate; Methanesulfonate; Ammonium; NMN; Nitrite; Nitrate; O2; Octadecenoate (n-C18:1); Ornithine; P-methyltoluene; Phenylacetaldehyde; Phenylethyl alcohol; Phenethylamine; L-Phenylalanine; Protoheme; Phosphate; Propionate (n-C3:0); Propanoyl phosphate; Diphosphate; Phosphonate; L-Proline; Proline-histidine-glutamine tripeptide; O-Phospho-L-serine; Putrescine; Pyoverdine P putida specific; Pyruvate; Alpha-D-Ribose 5-phosphate; Raffinose; Ribitol; D-Ribose; Riboflavin C17H20N4O6; L-Rhamnose; Sulfur; Salmochelin-S4; Salmochelin-S4-Fe-III; D-Sorbitol; Selenate; D-Serine; L-Serine; Serine-glutamine-glycine tripeptide; Shikimate; Selenite; Sulfite; Sulfate; Spermidine; Starch; Staphyloferrin A; Staphyloferrin B; Succinate; Sucrose; L-tartrate; Taurine; Tetrathionate; Thiamin; L-Threonine; L-Threonine O-3-phosphate; 2 4 6 Trinitrotoluene; Toluene; Trehalose; L-Tryptophan; Thiosulfate; L-Tyrosine; Undecaprenyl diphosphate; Undecaprenyl phosphate; UMP; Uracil; Urate; Urea; Uridine; L-Valine; Xanthine; Xylotriose; D-Xylose; Xylan (4 backbone units, 1 glcur side chain); Xylobiose; Zinc.